Pathway: Metabolic pathways - Kluyvera ascorbata (part 7 of 10)
KEGG pathway kas01100
Organism: Kluyvera ascorbata (Prokaryotes > Bacteria > Enterobacteria > Kluyvera)
Projected from a reference pathway through KEGG orthologs, so not all of it need apply to this organism.

[Further reactions]
- Pantetheine 4'-phosphate <=> Dephospho-CoA. Dephospho-CoA + H2O <=> Pantetheine 4'-phosphate + AMP (R03036, EC 3.6.1.9). Catalysed by nucleoside triphosphate diphosphatase: mazG (KATP_09230).
- Acetoacetyl-CoA <=> (S)-3-Hydroxybutanoyl-CoA. (S)-3-Hydroxybutanoyl-CoA + NADP+ <=> Acetoacetyl-CoA + NADPH + H+ (R01976, EC 1.1.1.157). Catalysed by 3-hydroxybutyryl-CoA dehydrogenase: KATP_22160.
- (S)-3-Hydroxybutanoyl-CoA <=> (R)-3-Hydroxybutanoyl-CoA (R03276, EC 5.1.2.3). Catalysed by 3-hydroxyacyl-CoA dehydrogenase / enoyl-CoA hydratase / 3-hydroxybutyryl-CoA epimerase: fadJ; 3-hydroxyacyl-CoA dehydrogenase / enoyl-CoA hydratase / 3-hydroxybutyryl-CoA epimerase / enoyl-CoA isomerase: fadB.
- Crotonoyl-CoA <=> Butanoyl-CoA. Butanoyl-CoA + NAD+ <=> Crotonoyl-CoA + NADH + H+ (R01171, EC 1.3.1.44). Catalysed by enoyl-[acyl-carrier protein] reductase / trans-2-enoyl-CoA reductase (NAD+): fabV.
- 3-Oxopropanoate <=> beta-Alanine. beta-Alanine + 2-Oxoglutarate <=> 3-Oxopropanoate + L-Glutamate (R00908, EC 2.6.1.19, 2.6.1.55). Catalysed by 4-aminobutyrate aminotransferase: KATP_02780; taurine---2-oxoglutarate transaminase: KATP_32800.
- Propanoyl-CoA <=> Propanoyl phosphate. Propanoyl-CoA + Orthophosphate <=> Propanoyl phosphate + CoA (R00921, EC 2.3.1.8). Catalysed by phosphate acetyltransferase: pta; putative phosphotransacetylase: KATP_29170.
- Propanoyl-CoA <=> 2-Methylacetoacetyl-CoA. Propanoyl-CoA + Acetyl-CoA <=> CoA + 2-Methylacetoacetyl-CoA (R00927, EC 2.3.1.16). Catalysed by acetyl-CoA acyltransferase: fadI, fadA.
- 2,5-Dichloro-4-oxohex-2-enedioate <=> 2,5-Dichloro-carboxymethylenebut-2-en-4-olide. 2,5-Dichloro-carboxymethylenebut-2-en-4-olide + H2O <=> 2,5-Dichloro-4-oxohex-2-enedioate (R06835, EC 3.1.1.45). Catalysed by carboxymethylenebutenolidase: KATP_43190.
- Fumarate <=> L-Aspartate. L-Aspartate <=> Fumarate + Ammonia (R00490, EC 4.3.1.1). Catalysed by aspartate ammonia-lyase: KATP_41380.
- L-Glutamate <=> L-Glutamine. L-Glutamine + H2O <=> L-Glutamate + Ammonia (R00256, EC 3.5.1.2, 6.3.5.5). Catalysed by glutaminase: glsA (KATP_22960); carbamoyl-phosphate synthase large subunit: carB; carbamoyl-phosphate synthase small subunit: carA.
- 2-Oxoglutaramate <=> 2-Oxoglutarate. 2-Oxoglutaramate + H2O <=> 2-Oxoglutarate + Ammonia (R00269, EC 3.5.1.3). Catalysed by omega-amidase: KATP_36620.
- L-Glutamate <=> D-Glutamate (R00260, EC 5.1.1.3). Catalysed by glutamate racemase: murI (KATP_43930).
- 2-Oxoglutarate <=> L-Glutamate. 2 L-Glutamate + NADP+ <=> L-Glutamine + 2-Oxoglutarate + NADPH + H+ (R00114, EC 1.4.1.13). Catalysed by glutamate synthase (NADPH) large chain: gltB; glutamate synthase (NADPH) small chain: KATP_04840.
- L-Glutamate <=> (S)-1-Pyrroline-5-carboxylate. (S)-1-Pyrroline-5-carboxylate + NAD+ + 2 H2O <=> L-Glutamate + NADH + H+ (R00707, EC 1.2.1.88). Catalysed by RHH-type transcriptional regulator, proline utilization regulon repressor / proline dehydrogenase / delta 1-pyrroline-5-carboxylate dehydrogenase: putA.
- 2-Hydroxy-3-oxopropanoate <=> 2-Dehydro-3-deoxy-D-glucarate. 2-Hydroxy-3-oxopropanoate + Pyruvate <=> 2-Dehydro-3-deoxy-D-glucarate (R03277, EC 4.1.2.20). Catalysed by 2-dehydro-3-deoxyglucarate aldolase: garL (KATP_05680).
- Glyoxylate <=> Glycolate. Glycolate + NADP+ <=> Glyoxylate + NADPH + H+ (R00465, EC 1.1.1.79). Catalysed by glyoxylate/hydroxypyruvate/2-ketogluconate reductase: ghrB; glyoxylate/hydroxypyruvate reductase: ghrA.
- (4R)-4-Hydroxy-2-oxoglutarate <=> L-erythro-4-Hydroxyglutamate. L-erythro-4-Hydroxyglutamate + 2-Oxoglutarate <=> (4R)-4-Hydroxy-2-oxoglutarate + L-Glutamate (R05052, EC 2.6.1.1). Catalysed by aspartate aminotransferase: KATP_29810.
- L-erythro-4-Hydroxyglutamate <=> L-1-Pyrroline-3-hydroxy-5-carboxylate. L-1-Pyrroline-3-hydroxy-5-carboxylate + NAD+ + 2 H2O <=> L-erythro-4-Hydroxyglutamate + NADH + H+ (R04444, EC 1.2.1.88). Catalysed by RHH-type transcriptional regulator, proline utilization regulon repressor / proline dehydrogenase / delta 1-pyrroline-5-carboxylate dehydrogenase: putA.
- L-erythro-4-Hydroxyglutamate <=> L-1-Pyrroline-3-hydroxy-5-carboxylate. L-1-Pyrroline-3-hydroxy-5-carboxylate + NADP+ + 2 H2O <=> L-erythro-4-Hydroxyglutamate + NADPH + H+ (R04445, EC 1.2.1.88). Catalysed by RHH-type transcriptional regulator, proline utilization regulon repressor / proline dehydrogenase / delta 1-pyrroline-5-carboxylate dehydrogenase: putA.
- L-erythro-4-Hydroxyglutamate <=> L-4-Hydroxyglutamate semialdehyde. L-erythro-4-Hydroxyglutamate + NADH + H+ <=> L-4-Hydroxyglutamate semialdehyde + NAD+ + H2O (R05051, EC 1.2.1.88). Catalysed by RHH-type transcriptional regulator, proline utilization regulon repressor / proline dehydrogenase / delta 1-pyrroline-5-carboxylate dehydrogenase: putA.
- Glycolaldehyde <=> Glycolate. Glycolaldehyde + NAD+ + H2O <=> Glycolate + NADH + H+ (R01333, EC 1.2.1.21). Catalysed by lactaldehyde dehydrogenase / glycolaldehyde dehydrogenase: KATP_20360.
- Pyridoxine <=> Pyridoxine phosphate. ATP + Pyridoxine <=> ADP + Pyridoxine phosphate (R01909, EC 2.7.1.35). Catalysed by pyridoxine kinase: pdxK (KATP_12300), pdxY (KATP_23770).
- Pyridoxine <=> Pyridoxine phosphate. Pyridoxine + Orthophosphate <=> Pyridoxine phosphate + H2O (R01911, EC 3.1.3.74). Catalysed by sugar-phosphatase / pyridoxal phosphatase: yigL (KATP_43230).
- Glycine <=> L-2-Amino-3-oxobutanoic acid. Acetyl-CoA + Glycine <=> CoA + L-2-Amino-3-oxobutanoic acid (R00371, EC 2.3.1.29). Catalysed by glycine C-acetyltransferase: kbl (KATP_01420).
- Glycine <=> L-Threonine. L-Threonine <=> Glycine + Acetaldehyde (R00751, EC 4.1.2.48). Catalysed by threonine aldolase: KATP_30370.
- L-Threonine <=> L-2-Amino-3-oxobutanoic acid. L-Threonine + NAD+ <=> L-2-Amino-3-oxobutanoic acid + NADH + H+ (R01465, EC 1.1.1.103). Catalysed by threonine 3-dehydrogenase: tdh (KATP_01430).
- Ammonia <=> Hydroxylamine. Ammonia + NAD+ + H2O <=> Hydroxylamine + NADH + H+ (R00143, EC 1.7.99.1). Catalysed by hydroxylamine reductase: hcp (KATP_30320).
- Ammonia <=> Carbamoyl phosphate. ATP + Ammonia + HCO3- <=> ADP + Carbamoyl phosphate + H2O (R00150, EC 2.7.2.2). Catalysed by carbamate kinase: yahI (KATP_41600).
- L-Aspartate <=> D-Aspartate (R00491, EC 5.1.1.13). Catalysed by aspartate racemase: KATP_41020.
- Pyruvate <=> (S)-Lactate. (S)-Lactate + 2 Ferricytochrome c <=> Pyruvate + 2 Ferrocytochrome c + 2 H+ (R00196, EC 1.1.2.3). Catalysed by L-lactate dehydrogenase (cytochrome): lldD (KATP_01550).
- Acetate <=> Acetyl adenylate. ATP + Acetate <=> Diphosphate + Acetyl adenylate (R00316, EC 6.2.1.1). Catalysed by acetyl-CoA synthetase: acs.
- Acetyl adenylate <=> Acetyl-CoA. Acetyl adenylate + CoA <=> AMP + Acetyl-CoA (R00236, EC 6.2.1.1). Catalysed by acetyl-CoA synthetase: acs.
- Acetaldehyde <=> Acetate. Acetaldehyde + NAD+ + H2O <=> Acetate + NADH + H+ (R00710, EC 1.2.1.3). Catalysed by aldehyde dehydrogenase (NAD+): KATP_13710.
- Acetaldehyde <=> Phosphonoacetaldehyde. Phosphonoacetaldehyde + H2O <=> Acetaldehyde + Orthophosphate (R00747, EC 3.11.1.1). Catalysed by phosphonoacetaldehyde hydrolase: phnX (KATP_00470).
- Methylphosphonate <=> alpha-D-Ribose 1-methylphosphonate 5-triphosphate. ATP + Methylphosphonate <=> alpha-D-Ribose 1-methylphosphonate 5-triphosphate + Adenine (R10185, EC 2.7.8.37). Catalysed by alpha-D-ribose 1-methylphosphonate 5-triphosphate synthase subunit PhnL: phnL (KATP_41860); alpha-D-ribose 1-methylphosphonate 5-triphosphate synthase subunit PhnI: phnI (KATP_41830); alpha-D-ribose 1-methylphosphonate 5-triphosphate synthase subunit PhnH: phnH (KATP_41820); alpha-D-ribose 1-methylphosphonate 5-triphosphate synthase subunit PhnG: phnG (KATP_41810).
- alpha-D-Ribose 1-methylphosphonate 5-triphosphate <=> alpha-D-Ribose 1-methylphosphonate 5-phosphate. alpha-D-Ribose 1-methylphosphonate 5-triphosphate + H2O <=> alpha-D-Ribose 1-methylphosphonate 5-phosphate + Diphosphate (R10186, EC 3.6.1.63). Catalysed by alpha-D-ribose 1-methylphosphonate 5-triphosphate diphosphatase: phnM (KATP_41870).
- alpha-D-Ribose 1-methylphosphonate 5-phosphate <=> alpha-D-Ribose 1,2-cyclic phosphate 5-phosphate. alpha-D-Ribose 1-methylphosphonate 5-phosphate + S-Adenosyl-L-methionine + Reduced acceptor <=> alpha-D-Ribose 1,2-cyclic phosphate 5-phosphate + Methane + L-Methionine + 5'-Deoxyadenosine + Acceptor (R10204, EC 4.7.1.1). Catalysed by alpha-D-ribose 1-methylphosphonate 5-phosphate C-P lyase: phnJ (KATP_41840).
- alpha-D-Ribose 1,2-cyclic phosphate 5-phosphate <=> D-Ribose 1,5-bisphosphate. alpha-D-Ribose 1,2-cyclic phosphate 5-phosphate + H2O <=> D-Ribose 1,5-bisphosphate (R10205, EC 3.1.4.55). Catalysed by phosphoribosyl 1,2-cyclic phosphate phosphodiesterase: phnP (KATP_41900).
- D-Ribose 1,5-bisphosphate <=> 5-Phospho-alpha-D-ribose 1-diphosphate. D-Ribose 1,5-bisphosphate + ATP <=> 5-Phospho-alpha-D-ribose 1-diphosphate + ADP (R06836, EC 2.7.4.23). Catalysed by ribose 1,5-bisphosphokinase: phnN (KATP_41880).
- Methylglyoxal <=> Pyruvate. Methylglyoxal + NAD+ + H2O <=> Pyruvate + NADH + H+ (R00203, EC 1.2.1.22). Catalysed by lactaldehyde dehydrogenase / glycolaldehyde dehydrogenase: KATP_20360.
- Acetyl phosphate <=> Acetate. Acetyl phosphate + H2O <=> Acetate + Orthophosphate (R00317, EC 3.6.1.7). Catalysed by acylphosphatase: KATP_29540.
- Pyruvate <=> Acetyl-CoA. Acetyl-CoA + Formate <=> CoA + Pyruvate (R00212, EC 2.3.1.54). Catalysed by formate C-acetyltransferase: KATP_30040, KATP_35590.
- Pyruvate <=> (S)-Lactate. (S)-Lactate + NAD+ <=> Pyruvate + NADH + H+ (R00703, EC 1.1.1.27). Catalysed by L-lactate dehydrogenase: ldh2 (KATP_23000).
- Pyruvate <=> (R)-Lactate. (R)-Lactate + NAD+ <=> Pyruvate + NADH + H+ (R00704, EC 1.1.1.28). Catalysed by D-lactate dehydrogenase (quinone): KATP_15270; D-lactate dehydrogenase: KATP_24460.
- Pyruvate <=> L-Cysteine. L-Cysteine + H2O <=> Hydrogen sulfide + Pyruvate + Ammonia (R00782, EC 4.4.1.13, 4.4.1.28). Catalysed by cysteine-S-conjugate beta-lyase: KATP_06910, metC; cysteine-S-conjugate beta-lyase: KATP_05550, KATP_23350; L-cysteine desulfidase: KATP_34180.
- L-Cystine <=> Thiocysteine. L-Cystine + H2O <=> Pyruvate + Ammonia + Thiocysteine (R02408, EC 4.4.1.13). Catalysed by cysteine-S-conjugate beta-lyase: KATP_06910, metC; cysteine-S-conjugate beta-lyase: KATP_05550, KATP_23350.
- L-Cysteate <=> 3-Sulfopyruvate. L-Cysteate + 2-Oxoglutarate <=> 3-Sulfopyruvate + L-Glutamate (R02433, EC 2.6.1.1). Catalysed by aspartate aminotransferase: KATP_29810.
- L-Cysteate <=> Pyruvate. L-Cysteate + H2O <=> Pyruvate + HSO3- + Ammonia (R07634, EC 4.4.1.25). Catalysed by L-cysteate sulfo-lyase: KATP_41030.
- D-Alanine <=> D-Alanyl-D-alanine. ATP + 2 D-Alanine <=> ADP + Orthophosphate + D-Alanyl-D-alanine (R01150, EC 6.3.2.4). Catalysed by D-alanine-D-alanine ligase: ddl_1 (KATP_34940), ddl_2 (KATP_37840).
- Pyruvate <=> Mercaptopyruvate. Mercaptopyruvate + Thioredoxin <=> Hydrogen sulfide + Pyruvate + Thioredoxin disulfide (R03105, EC 2.8.1.2). Catalysed by thiosulfate/3-mercaptopyruvate sulfurtransferase: sseA (KATP_11500).
- L-Cysteine <=> D-Cysteine (R00903, EC 5.1.1.10). Catalysed by amino-acid racemase: KATP_08480.
- D-Cysteine <=> Pyruvate. D-Cysteine + H2O <=> Hydrogen sulfide + Ammonia + Pyruvate (R01874, EC 4.4.1.15). Catalysed by D-cysteine desulfhydrase: dcyD (KATP_16890).
- Pyruvate <=> Acetate. Pyruvate + Ubiquinone + H2O <=> Acetate + Ubiquinol + CO2 (R03145, EC 1.2.5.1). Catalysed by pyruvate dehydrogenase (quinone): KATP_30360.
- 3-Sulfinylpyruvate <=> 3-Sulfino-L-alanine. 3-Sulfino-L-alanine + 2-Oxoglutarate <=> 3-Sulfinylpyruvate + L-Glutamate (R02619, EC 2.6.1.1). Catalysed by aspartate aminotransferase: KATP_29810.
- L-Cysteine + [Enzyme]-cysteine <=> [Enzyme]-S-sulfanylcysteine. [Enzyme]-cysteine + L-Cysteine <=> [Enzyme]-S-sulfanylcysteine + L-Alanine (R07460, EC 2.8.1.7). Catalysed by cysteine desulfurase: iscS (KATP_11410).
- Taurine <=> Sulfoacetaldehyde. Taurine + 2-Oxoglutarate <=> Sulfoacetaldehyde + L-Glutamate (R01684, EC 2.6.1.55). Catalysed by taurine---2-oxoglutarate transaminase: KATP_32800.
- Sulfoacetaldehyde <=> 2-Hydroxyethanesulfonate. Sulfoacetaldehyde + NADPH + H+ <=> 2-Hydroxyethanesulfonate + NADP+ (R02600, EC 1.1.1.313). Catalysed by sulfoacetaldehyde reductase: KATP_32820.
- Pyruvate <=> (R)-Lactate. (R)-Lactate + Quinone <=> Pyruvate + Hydroquinone (R11591, EC 1.1.5.12). Catalysed by D-lactate dehydrogenase (quinone): KATP_15270.
- Mercaptopyruvate <=> L-Cysteine. L-Cysteine + 2-Oxoglutarate <=> Mercaptopyruvate + Glutamate (R00896, EC 2.6.1.1). Catalysed by aspartate aminotransferase: KATP_29810.
- Methylglyoxal <=> Hydroxyacetone. Methylglyoxal + NADPH + H+ <=> Hydroxyacetone + NADP+ (R02528, EC 1.1.1.-). Catalysed by NADP-dependent alcohol dehydrogenase: KATP_06880.
- Phosphoenolpyruvate <=> Pyruvate. Nucleoside triphosphate + Pyruvate <=> NDP + Phosphoenolpyruvate (R02320, EC 2.7.1.40). Catalysed by pyruvate kinase: KATP_17650, KATP_20030.
- Oxaloacetate <=> L-Aspartate. L-Aspartate + H2O + Oxygen <=> Oxaloacetate + Ammonia + Hydrogen peroxide (R00357, EC 1.4.3.16). Catalysed by L-aspartate oxidase: KATP_10970.
- L-Threonine <=> L-Threonine O-3-phosphate. L-Threonine + ATP <=> L-Threonine O-3-phosphate + ADP (R06531, EC 2.7.1.177). Catalysed by L-threonine kinase: pduX (KATP_08810).
- L-Threonine O-3-phosphate <=> D-1-Aminopropan-2-ol O-phosphate. L-Threonine O-3-phosphate <=> D-1-Aminopropan-2-ol O-phosphate + CO2 (R06530, EC 4.1.1.81). Catalysed by threonine-phosphate decarboxylase: cobD (KATP_08800).
- 2-Oxoglutarate <=> Succinyl-CoA. 2-Oxoglutarate + CoA + NAD+ <=> Succinyl-CoA + CO2 + NADH + H+ (R08549, EC 1.2.1.105). Catalysed by 2-oxoglutarate dehydrogenase E1 component: sucA; dihydrolipoyl dehydrogenase: lpdA; 2-oxoglutarate dehydrogenase E2 component (dihydrolipoamide succinyltransferase): sucB.
- D-Glutamate <=> D-Glutamine. D-Glutamine + H2O <=> D-Glutamate + Ammonia (R01579, EC 3.5.1.2). Catalysed by glutaminase: glsA.
- L-Glutamine <=> D-Glutamine (R00579, EC 5.1.1.10). Catalysed by amino-acid racemase: KATP_08480.
- Succinate semialdehyde <=> 2,4-Dihydroxyhept-2-enedioate. Succinate semialdehyde + Pyruvate <=> 2,4-Dihydroxyhept-2-enedioate (R01647, EC 4.1.2.52). Catalysed by 4-hydroxy-2-oxoheptanedioate aldolase: hpcH (KATP_35190).
- 2-Hydroxy-2,4-pentadienoate <=> 2-Hydroxy-6-oxonona-2,4-diene-1,9-dioate. 2-Hydroxy-2,4-pentadienoate + Succinate <=> 2-Hydroxy-6-oxonona-2,4-diene-1,9-dioate + H2O (R02603, EC 3.7.1.14). Catalysed by 2-hydroxy-6-oxonona-2,4-dienedioate hydrolase: mhpC.
- 2-Methylprop-2-enoyl-CoA <=> (S)-3-Hydroxyisobutyryl-CoA. 2-Methylprop-2-enoyl-CoA + H2O <=> (S)-3-Hydroxyisobutyryl-CoA (R04224, EC 4.2.1.17). Catalysed by enoyl-CoA hydratase: KATP_22140; 3-hydroxyacyl-CoA dehydrogenase / enoyl-CoA hydratase / 3-hydroxybutyryl-CoA epimerase: fadJ; 3-hydroxyacyl-CoA dehydrogenase / enoyl-CoA hydratase / 3-hydroxybutyryl-CoA epimerase / enoyl-CoA isomerase: fadB.
- (S)-3-Hydroxyisobutyrate <=> (S)-Methylmalonate semialdehyde. (S)-3-Hydroxyisobutyrate + NAD+ <=> (S)-Methylmalonate semialdehyde + NADH + H+ (R05066, EC 1.1.1.31). Catalysed by 3-hydroxyisobutyrate dehydrogenase: mmsB (KATP_24250).
- (S)-Methylmalonate semialdehyde <=> Methylmalonate. (S)-Methylmalonate semialdehyde + NAD+ + H2O <=> Methylmalonate + NADH + H+ (R03869, EC 1.2.1.3). Catalysed by aldehyde dehydrogenase (NAD+): KATP_13710.
- (9Z,12Z,15Z)-Octadecatrienoic acid <=> Phosphatidylcholine. Phosphatidylcholine + H2O <=> 1-Acyl-sn-glycero-3-phosphocholine + (9Z,12Z,15Z)-Octadecatrienoic acid (R07859, EC 3.1.1.4). Catalysed by phospholipase A1/A2: pldA (KATP_43290).
- (9Z,12Z,15Z)-Octadecatrienoic acid <=> Phosphatidylcholine. Phosphatidylcholine + H2O <=> 2-Acyl-sn-glycero-3-phosphocholine + (9Z,12Z,15Z)-Octadecatrienoic acid (R07860, EC 3.1.1.32). Catalysed by phospholipase A1/A2: pldA.
- D-Phenylalanine <=> Phenylpyruvate. D-Phenylalanine + H2O + Quinone <=> Phenylpyruvate + Ammonia + Hydroquinone (R01374, EC 1.4.5.1). Catalysed by D-amino-acid dehydrogenase: dadA (KATP_26610).
- 2-Phenylacetamide <=> Phenylacetic acid. 2-Phenylacetamide + H2O <=> Phenylacetic acid + Ammonia (R02540, EC 3.5.1.4). Catalysed by amidase: KATP_26510, KATP_49390.
- Phenylacetic acid <=> Phenylacetaldehyde. Phenylacetaldehyde + NAD+ + H2O <=> Phenylacetic acid + NADH + H+ (R02536, EC 1.2.1.39). Catalysed by phenylacetaldehyde dehydrogenase: KATP_21520.
- 2,5-Dihydroxybenzoate <=> Maleylpyruvate. 2,5-Dihydroxybenzoate + Oxygen <=> Maleylpyruvate (R02656, EC 1.13.11.4). Catalysed by gentisate 1,2-dioxygenase: KATP_15100.
- 3-Fumarylpyruvate <=> Fumarate + Pyruvate. 3-Fumarylpyruvate + H2O <=> Fumarate + Pyruvate (R01085, EC 3.7.1.20). Catalysed by fumarylpyruvate hydrolase: KATP_15110.
- L-Phenylalanine <=> N-Acetyl-L-phenylalanine. Acetyl-CoA + L-Phenylalanine <=> CoA + N-Acetyl-L-phenylalanine (R00693, EC 2.3.1.53). Catalysed by L-phenylalanine/L-methionine N-acetyltransferase: KATP_02960.
- L-Phenylalanine <=> 2-Phenylacetamide. L-Phenylalanine + Oxygen <=> 2-Phenylacetamide + CO2 (R00698, EC 1.11.1.21). Catalysed by catalase-peroxidase: katG (KATP_44140).
- 4-Hydroxyphenylacetaldehyde <=> 4-Hydroxyphenylacetate. 4-Hydroxyphenylacetaldehyde + NAD+ + H2O <=> 4-Hydroxyphenylacetate + NADH + H+ (R02695, EC 1.2.1.39). Catalysed by phenylacetaldehyde dehydrogenase: KATP_21520.
- 4-Hydroxyphenylacetate <=> 3,4-Dihydroxyphenylacetate. 4-Hydroxyphenylacetate + Oxygen + NADH + H+ <=> 3,4-Dihydroxyphenylacetate + NAD+ + H2O (R02698, EC 1.14.14.9). Catalysed by 4-hydroxyphenylacetate 3-monooxygenase: KATP_35160; flavin reductase (NADH): hpaC.
- Mandelonitrile <=> Prunasin. Prunasin + H2O <=> Mandelonitrile + D-Glucose (R02558, EC 3.2.1.21). Catalysed by beta-glucosidase: bglX (KATP_15280), KATP_25430.
- Prunasin <=> Amygdalin. Prunasin + D-Glucose <=> Amygdalin + H2O (R02985, EC 3.2.1.21). Catalysed by beta-glucosidase: bglX, KATP_25430.
- Isoquercitrin <=> Rutin. Rutin + H2O <=> Isoquercitrin + beta-L-Rhamnose (R13063, EC 3.2.1.40). Catalysed by alpha-L-rhamnosidase: ramA (KATP_17370).
- Quercetin <=> Isoquercitrin. Isoquercitrin + H2O <=> Quercetin + beta-D-Glucose (R13065, EC 3.2.1.21). Catalysed by beta-glucosidase: bglX, KATP_25430.
- 4-Coumaryl alcohol <=> p-Hydroxyphenyl lignin (R04007, EC 1.11.1.21). Catalysed by catalase-peroxidase: katG.
- Coniferyl alcohol <=> Guaiacyl lignin (R02596, EC 1.11.1.21). Catalysed by catalase-peroxidase: katG.
- Sinapyl alcohol <=> Syringyl lignin (R03919, EC 1.11.1.21). Catalysed by catalase-peroxidase: katG.
- Itaconate <=> Itaconyl-CoA. ATP + Itaconate + CoA <=> ADP + Orthophosphate + Itaconyl-CoA (R02404, EC 6.2.1.5). Catalysed by succinyl-CoA synthetase alpha subunit: sucD; succinyl-CoA synthetase beta subunit: sucC.
- Glycerone phosphate <=> Methylglyoxal. Glycerone phosphate <=> Methylglyoxal + Orthophosphate (R01016, EC 4.2.3.3). Catalysed by methylglyoxal synthase: mgsA (KATP_29580).
- D-Ribulose 5-phosphate <=> D-Ribulose. ATP + D-Ribulose <=> ADP + D-Ribulose 5-phosphate (R01526, EC 2.7.1.16). Catalysed by L-ribulokinase: araB (KATP_38120).
- GTP <=> GMP. GTP + H2O <=> GMP + Diphosphate (R00426, EC 3.6.1.9). Catalysed by nucleoside triphosphate diphosphatase: mazG.
- GTP <=> Guanosine 3'-diphosphate 5'-triphosphate. ATP + GTP <=> AMP + Guanosine 3'-diphosphate 5'-triphosphate (R00429, EC 2.7.6.5). Catalysed by GTP pyrophosphokinase: relA (KATP_09220); GTP diphosphokinase / guanosine-3',5'-bis(diphosphate) 3'-diphosphatase: KATP_01140.
- Guanosine 3'-diphosphate 5'-triphosphate <=> Guanosine 3',5'-bis(diphosphate). Guanosine 3'-diphosphate 5'-triphosphate + H2O <=> Guanosine 3',5'-bis(diphosphate) + Orthophosphate (R03409, EC 3.6.1.11, 3.6.1.40). Catalysed by exopolyphosphatase / guanosine-5'-triphosphate,3'-diphosphate pyrophosphatase: KATP_11790, gppA (KATP_43610).
- Guanosine 3',5'-bis(diphosphate) <=> GDP. Guanosine 3',5'-bis(diphosphate) + H2O <=> GDP + Diphosphate (R00336, EC 3.1.7.2). Catalysed by GTP diphosphokinase / guanosine-3',5'-bis(diphosphate) 3'-diphosphatase: KATP_01140.
- GDP <=> GTP. GTP + Pyruvate <=> GDP + Phosphoenolpyruvate (R00430, EC 2.7.1.40). Catalysed by pyruvate kinase: KATP_17650, KATP_20030.
- GTP <=> 3',5'-Cyclic GMP. GTP <=> 3',5'-Cyclic GMP + Diphosphate (R00434, EC 4.6.1.1). Catalysed by adenylate cyclase, class 1: KATP_43400.
- GMP <=> Guanosine. ATP + Guanosine <=> ADP + GMP (R01228, EC 2.7.1.73). Catalysed by inosine kinase: KATP_33560.
- Guanine <=> GMP. GMP + Diphosphate <=> Guanine + 5-Phospho-alpha-D-ribose 1-diphosphate (R01229, EC 2.4.2.22, 2.4.2.8). Catalysed by hypoxanthine phosphoribosyltransferase: KATP_24080, KATP_37470; xanthine phosphoribosyltransferase: gpt (KATP_36420).
- Xanthine <=> Xanthosine 5'-phosphate. Xanthosine 5'-phosphate + Diphosphate <=> Xanthine + 5-Phospho-alpha-D-ribose 1-diphosphate (R02142, EC 2.4.2.22, 2.4.2.8). Catalysed by hypoxanthine phosphoribosyltransferase: KATP_24080, KATP_37470; xanthine phosphoribosyltransferase: gpt.
- Xanthosine 5'-phosphate <=> Xanthosine. Xanthosine 5'-phosphate + H2O <=> Xanthosine + Orthophosphate (R02719, EC 3.1.3.5). Catalysed by 5'-nucleotidase: KATP_39480; 5'-nucleotidase: KATP_32080; 5'/3'-nucleotidase: surE, KATP_29410; 5'-nucleotidase / UDP-sugar diphosphatase: KATP_33470.
- Xanthosine <=> Xanthine. Xanthosine + Orthophosphate <=> Xanthine + alpha-D-Ribose 1-phosphate (R02297, EC 2.4.2.1). Catalysed by purine-nucleoside phosphorylase: KATP_33190; purine-nucleoside phosphorylase: deoD; purine/pyrimidine-nucleoside phosphorylase: KATP_34850.
- dGTP <=> dGMP. dGTP + H2O <=> dGMP + Diphosphate (R01855, EC 3.6.1.-). Catalysed by XTP/dITP diphosphohydrolase: rdgB (KATP_07380).
- dGTP <=> Deoxyguanosine. dGTP + H2O <=> Deoxyguanosine + Triphosphate (R01856, EC 3.1.5.1). Catalysed by dGTPase: dgt (KATP_37130).
- Deoxyguanosine <=> dGMP. dGMP + H2O <=> Deoxyguanosine + Orthophosphate (R01968, EC 3.1.3.5, 3.1.3.89). Catalysed by 5'-nucleotidase: KATP_39480; 5'-nucleotidase: KATP_32080; 5'/3'-nucleotidase: surE, KATP_29410; 5'-deoxynucleotidase: KATP_13820; 5'-nucleotidase / UDP-sugar diphosphatase: KATP_33470.
- Deoxyguanosine <=> Guanine. Deoxyguanosine + Orthophosphate <=> Guanine + 2-Deoxy-D-ribose 1-phosphate (R01969, EC 2.4.2.1). Catalysed by purine-nucleoside phosphorylase: KATP_33190; purine-nucleoside phosphorylase: deoD.
- GTP <=> dGTP. GTP + Formate <=> dGTP + CO2 + H2O (R11633, EC 1.1.98.6). Catalysed by ribonucleoside-triphosphate reductase (formate): KATP_40270.
- Dihydrofolate <=> Folate. Dihydrofolate + NAD+ <=> Folate + NADH + H+ (R02235, EC 1.5.1.3). Catalysed by dihydrofolate reductase: folA; dihydrofolate reductase (trimethoprim resistance protein): dfrA25.
- Folate <=> Tetrahydrofolate. Tetrahydrofolate + 2 NAD+ <=> Folate + 2 NADH + 2 H+ (R00937, EC 1.5.1.3). Catalysed by dihydrofolate reductase: folA; dihydrofolate reductase (trimethoprim resistance protein): dfrA25.
- Tetrahydrofolate <=> 10-Formyltetrahydrofolate. 10-Formyltetrahydrofolate + H2O <=> Formate + Tetrahydrofolate (R00944, EC 3.5.1.10). Catalysed by formyltetrahydrofolate deformylase: purU (KATP_18680).
- Folinic acid <=> 5,10-Methenyltetrahydrofolate. ATP + Folinic acid + H+ <=> ADP + Orthophosphate + 5,10-Methenyltetrahydrofolate (R02301, EC 6.3.3.2). Catalysed by 5-formyltetrahydrofolate cyclo-ligase: KATP_07820.
- Tetrahydrofolate <=> 10-Formyltetrahydrofolate. L-Methionyl-tRNA + 10-Formyltetrahydrofolate <=> Tetrahydrofolate + N-Formylmethionyl-tRNA (R03940, EC 2.1.2.9). Catalysed by methionyl-tRNA formyltransferase: fmt (KATP_04270).
- Tetrahydrofolate <=> 5,10-Methenyltetrahydrofolate. 5'-Phosphoribosylglycinamide + 5,10-Methenyltetrahydrofolate + H2O <=> 5'-Phosphoribosyl-N-formylglycinamide + Tetrahydrofolate (R04326, EC 2.1.2.2). Catalysed by phosphoribosylglycinamide formyltransferase 1: purN.
- Folate <=> Tetrahydrofolate. Tetrahydrofolate + 2 NADP+ <=> Folate + 2 NADPH + 2 H+ (R00940, EC 1.5.1.3). Catalysed by dihydrofolate reductase: folA; dihydrofolate reductase (trimethoprim resistance protein): dfrA25.
- Dihydrofolate <=> Folate. Dihydrofolate + NADP+ <=> Folate + NADPH + H+ (R02236, EC 1.5.1.3). Catalysed by dihydrofolate reductase: folA; dihydrofolate reductase (trimethoprim resistance protein): dfrA25.
- Thiosulfate <=> Sulfite. Thiosulfate + Cyanide ion <=> Sulfite + Thiocyanate (R01931, EC 2.8.1.1). Catalysed by thiosulfate/3-mercaptopyruvate sulfurtransferase: sseA; thiosulfate sulfurtransferase: glpE (KATP_03120).
- P1,P4-Bis(5'-adenosyl)tetraphosphate <=> ADP. P1,P4-Bis(5'-adenosyl)tetraphosphate + H2O <=> 2 ADP (R00125, EC 3.6.1.41). Catalysed by bis(5'-nucleosyl)-tetraphosphatase (symmetrical): apaH (KATP_38240).
- AMP <=> Adenine. AMP + H2O <=> Adenine + D-Ribose 5-phosphate (R00182, EC 3.2.2.4). Catalysed by AMP nucleosidase: amn (KATP_16290); pyrimidine/purine-5'-nucleotide nucleosidase: ygdH (KATP_09100).
- Adenosine <=> Adenine. Adenosine + Orthophosphate <=> Adenine + alpha-D-Ribose 1-phosphate (R01561, EC 2.4.2.1). Catalysed by purine-nucleoside phosphorylase: KATP_33190; purine-nucleoside phosphorylase: deoD; purine-nucleoside/S-methyl-5'-thioadenosine phosphorylase / adenosine deaminase: KATP_10810; purine/pyrimidine-nucleoside phosphorylase: KATP_34850.
- AMP <=> Adenine. AMP + Diphosphate <=> Adenine + 5-Phospho-alpha-D-ribose 1-diphosphate (R00190, EC 2.4.2.7). Catalysed by adenine phosphoribosyltransferase: apt (KATP_33680).
- ATP <=> AMP. ATP + H2O <=> AMP + Diphosphate (R00087, EC 3.6.1.9). Catalysed by nucleoside triphosphate diphosphatase: mazG.
- ATP <=> 3',5'-Cyclic AMP. ATP <=> 3',5'-Cyclic AMP + Diphosphate (R00089, EC 4.6.1.1). Catalysed by adenylate cyclase, class 1: KATP_43400.
- 3',5'-Cyclic AMP <=> AMP. 3',5'-Cyclic AMP + H2O <=> AMP (R00191, EC 3.1.4.53). Catalysed by 3',5'-cyclic-AMP phosphodiesterase: cpdA (KATP_06670).
- dATP <=> dADP. dATP + Pyruvate <=> dADP + Phosphoenolpyruvate (R01138, EC 2.7.1.40). Catalysed by pyruvate kinase: KATP_17650, KATP_20030.
- dADP <=> dAMP. ATP + dAMP <=> ADP + dADP (R01547, EC 2.7.4.3). Catalysed by adenylate kinase: adk.
- dAMP <=> Deoxyadenosine. dAMP + H2O <=> Deoxyadenosine + Orthophosphate (R02088, EC 3.1.3.5, 3.1.3.89). Catalysed by 5'-nucleotidase: KATP_39480; 5'-nucleotidase: KATP_32080; 5'/3'-nucleotidase: surE, KATP_29410; 5'-deoxynucleotidase: KATP_13820; 5'-nucleotidase / UDP-sugar diphosphatase: KATP_33470.
- Deoxyadenosine <=> Deoxyinosine. Deoxyadenosine + H2O <=> Deoxyinosine + Ammonia (R02556, EC 3.5.4.4). Catalysed by adenosine deaminase: add.
- Deoxyadenosine <=> Adenine. Deoxyadenosine + Orthophosphate <=> Adenine + 2-Deoxy-D-ribose 1-phosphate (R02557, EC 2.4.2.1). Catalysed by purine-nucleoside phosphorylase: KATP_33190; purine-nucleoside phosphorylase: deoD.
- ATP <=> dATP. ATP + Formate <=> dATP + CO2 + H2O (R11634, EC 1.1.98.6). Catalysed by ribonucleoside-triphosphate reductase (formate): KATP_40270.
- Methanesulfonic acid <=> Sulfite. Methanesulfonic acid + Reduced FMN + Oxygen <=> FMN + Sulfite + H2O + Formaldehyde (R10206, EC 1.14.14.34, 1.14.14.5). Catalysed by FMN reductase: KATP_29760; alkanesulfonate monooxygenase: ssuD (KATP_26810).
- Dimethyl sulfide <=> Dimethyl sulfoxide. Dimethyl sulfide + Menaquinone + H2O <=> Dimethyl sulfoxide + Menaquinol (R09501, EC 1.8.5.3). Catalysed by anaerobic dimethyl sulfoxide reductase subunit C: KATP_30080.
- L-Methionine <=> L-Methionine S-oxide. L-Methionine + Thioredoxin disulfide + H2O <=> L-Methionine S-oxide + Thioredoxin (R02025, EC 1.8.4.14). Catalysed by L-methionine (R)-S-oxide reductase: KATP_17830.
- Cob(I)yrinate a,c diamide <=> Adenosyl cobyrinate a,c diamide. Cob(I)yrinate a,c diamide + ATP <=> Adenosyl cobyrinate a,c diamide + Triphosphate (R05220, EC 2.5.1.17). Catalysed by cob(I)alamin adenosyltransferase: KATP_25410.
- 1-(5'-Phosphoribosyl)-5-amino-4-imidazolecarboxamide <=> 5-Amino-4-imidazolecarboxyamide. 1-(5'-Phosphoribosyl)-5-amino-4-imidazolecarboxamide + Diphosphate <=> 5-Amino-4-imidazolecarboxyamide + 5-Phospho-alpha-D-ribose 1-diphosphate (R04378, EC 2.4.2.7). Catalysed by adenine phosphoribosyltransferase: apt.
- IMP <=> Inosine. ATP + Inosine <=> ADP + IMP (R01131, EC 2.7.1.73). Catalysed by inosine kinase: KATP_33560.
- Hypoxanthine <=> Adenine. Adenine + H2O <=> Hypoxanthine + Ammonia (R01244, EC 3.5.4.2). Catalysed by adenine deaminase: ade (KATP_15460).
- Hypoxanthine <=> Deoxyinosine. Deoxyinosine + Orthophosphate <=> Hypoxanthine + 2-Deoxy-D-ribose 1-phosphate (R02748, EC 2.4.2.1). Catalysed by purine-nucleoside phosphorylase: KATP_33190; purine-nucleoside phosphorylase: deoD.
